Arachidonic acid metabolism in Yarrowia lipolytica
Subsystem of Genome-scale model of Yarrowia lipolytica W29 (Wheeldon-Lab/iyali26_gem), a genome-scale metabolic model of Yarrowia lipolytica. It holds 6 reactions and 1 gene.

1. leukotriene A4 hydrolase, EC 3.3.2.10, 3.4.11.-
   H2O + leukotriene A4 ⇌ (5S,6S)-di-HETE  (cytoplasm)
   Genes: COBRAProtein477
   Rhea 22324, 22325; KEGG R03057; MetaNetX MNXR195495

2. leukotriene A4 hydrolase, EC 3.3.2.10, 3.4.11.-
   H2O + leukotriene A4 ⇌ (5S,6S)-di-HETE  (nucleus)
   Genes: COBRAProtein477
   Rhea 22324, 22325; KEGG R03057; MetaNetX MNXR195495

3. leukotriene A4 hydrolase, EC 3.3.2.10, 3.4.11.-
   H2O + leukotriene A4 ⇌ Delta(6)-trans,Delta(8)-cis-leukotriene B4  (cytoplasm)
   Genes: COBRAProtein477
   Rhea 22324, 22325; KEGG R03057; MetaNetX MNXR195495

4. leukotriene A4 hydrolase, EC 3.3.2.10, 3.4.11.-
   H2O + leukotriene A4 ⇌ Delta(6)-trans,Delta(8)-cis-leukotriene B4  (nucleus)
   Genes: COBRAProtein477
   Rhea 22324, 22325; KEGG R03057; MetaNetX MNXR195495

5. leukotriene A4 hydrolase, EC 3.3.2.6, 3.3.2.10, 3.4.11.-
   H2O + leukotriene A4 ⇌ leukotriene B4  (cytoplasm)
   Genes: COBRAProtein477
   MetaNetX MNXR195494

6. leukotriene A4 hydrolase, EC 3.3.2.6, 3.3.2.10, 3.4.11.-
   H2O + leukotriene A4 ⇌ leukotriene B4  (nucleus)
   Genes: COBRAProtein477
   MetaNetX MNXR195494